# Fluorobenzoate degradation - Colwellia sp. Arc7-D
KEGG pathway cola00364
Organism: Colwellia sp. Arc7-D (Prokaryotes > Bacteria > other Gammaproteobacteria > Colwellia)
Projected from a reference pathway through KEGG orthologs, so not all of it need apply to this organism.
Only part of this genome's gene assignments is listed here.
Class: Metabolism > Xenobiotics biodegradation and metabolism

[Reactions]
* 5-Fluoromuconolactone => 2-Maleylacetate. 5-Fluoromuconolactone + H2O <=> 2-Maleylacetate + Hydrofluoric acid (R08120, EC 3.1.1.45). Catalysed by carboxymethylenebutenolidase: DBO93_06390.
* 4-Fluoromuconolactone => 2-Maleylacetate. 4-Fluoromuconolactone + H2O <=> 2-Maleylacetate + Hydrofluoric acid (R08121, EC 3.1.1.45). Catalysed by carboxymethylenebutenolidase: DBO93_06390.
